Transport, Outer Membrane Porin in an organism or community that the file does not name
Subsystem of SRR9206372.asm1 (Gibbons-Lab/2021_microbiome_course_data), a genome-scale metabolic model of an organism or community that the file does not name. It holds 69 reactions and 2 genes.
The model file names no subsystems; reactions are grouped by the subsystem or pathway that their identifiers have in BiGG, VMH, KEGG or MetaCyc, so a group may be only a fragment of its pathway.

1. D Glycerate 2 phosphate transport via diffusion extracellular to periplasm (2PGtex)
   D-Glycerate 2-phosphate [extracellular space] ⇌ D-Glycerate 2-phosphate [periplasm]
   MetaNetX MNXR94826

2. 3AMP transport via diffusion (extracellular to periplasm) (3AMPtex)
   3 AMP [extracellular space] ⇌ 3 AMP [periplasm]
   MetaNetX MNXR94857

3. 3CMP transport via diffusion (extracellular to periplasm) (3CMPtex)
   3 CMP [extracellular space] ⇌ 3 CMP [periplasm]
   MetaNetX MNXR94861

4. 3GMP transport via diffusion (extracellular to periplasm) (3GMPtex)
   Guanosine 3 phosphate [extracellular space] ⇌ Guanosine 3 phosphate [periplasm]
   MetaNetX MNXR94868

5. LalaDgluMdap (tripeptide) transport via diffusion (extracellular to periplasm) (3PEPTtex)
   L-alanine-D-glutamate-meso-2,6-diaminoheptanedioate [extracellular space] ⇌ L-alanine-D-glutamate-meso-2,6-diaminoheptanedioate [periplasm]
   MetaNetX MNXR94971

6. 3 Phospho D glycerate transport via diffusion extracellular to periplasm (3PGtex)
   3-Phospho-D-glycerate [extracellular space] ⇌ 3-Phospho-D-glycerate [periplasm]
   MetaNetX MNXR94974

7. 3UMP transport via diffusion (extracellular to periplasm) (3UMPtex)
   3 UMP [extracellular space] ⇌ 3 UMP [periplasm]
   MetaNetX MNXR94983

8. N-Acetyl-D-glucosamine transport via diffusion (extracellular to periplasm) (ACGAtex)
   N-Acetyl-D-glucosamine [extracellular space] ⇌ N-Acetyl-D-glucosamine [periplasm]
   MetaNetX MNXR95252

9. N-acetylmuramate transport via diffusion (extracellular to periplasm) (ACMUMtex)
   N-Acetylmuramate [extracellular space] → N-Acetylmuramate [periplasm]
   MetaNetX MNXR95279

10. L-alanine transport via diffusion (extracellular to periplasm) (ALAtex)
   L-Alanine [extracellular space] ⇌ L-Alanine [periplasm]
   MetaNetX MNXR95706

11. GlcNAc-anhMurNAc transport via diffusion (extracellular to periplasm) (ANHGMtex)
   N-Acetyl-D-glucosamine(anhydrous)N-Acetylmuramic acid [extracellular space] ⇌ N-Acetyl-D-glucosamine(anhydrous)N-Acetylmuramic acid [periplasm]
   MetaNetX MNXR95839

12. L-asparagine transport via diffusion (extracellular to periplasm) (ASNtex)
   L-Asparagine [extracellular space] ⇌ L-Asparagine [periplasm]
   MetaNetX MNXR96069

13. Cadmium (Cd+2) transport via diffusion (extracellular to periplasm) (CD2tex)
   Cadmium [extracellular space] ⇌ Cadmium [periplasm]
   Rhea 28707, 28708; MetaNetX MNXR96499

14. Choline transport via diffusion (extracellular to periplasm) (CHLtex)
   Choline [extracellular space] ⇌ Choline [periplasm]
   Rhea 32751, 32752; MetaNetX MNXR96693

15. Cellobiose transport transport via diffusion extracellular to periplasm (CLBtex)
   Cellobiose [extracellular space] ⇌ Cellobiose [periplasm]
   MetaNetX MNXR96760

16. Chloramphenicol transport via diffusion (extracellular to periplasm) (CMtex)
   Chloramphenicol [extracellular space] ⇌ Chloramphenicol [periplasm]
   Rhea 35287, 35288; MetaNetX MNXR96808

17. CO2 transport via diffusion (extracellular to periplasm) (CO2tex)
   CO2 [extracellular space] ⇌ CO2 [periplasm]
   Genes: none (spontaneous)
   MetaNetX MNXR96810

18. Decanoate transport via diffusion (extracellular to periplasm) (DCAtex)
   Decanoate (n-C10:0) [extracellular space] ⇌ Decanoate (n-C10:0) [periplasm]
   MetaNetX MNXR97181

19. Deoxyguanosine transport via diffusion (extracellular to periplasm) (DGSNtex)
   Deoxyguanosine [extracellular space] ⇌ Deoxyguanosine [periplasm]
   MetaNetX MNXR97324

20. Deoxyinosine transport via diffusion (extracellular to periplasm) (DINStex)
   Deoxyinosine [extracellular space] ⇌ Deoxyinosine [periplasm]
   MetaNetX MNXR97466

21. Doxorubicin transport via diffusion (extracellular to periplasm) (DOXRBCNtex)
   Doxorubicin [extracellular space] ⇌ Doxorubicin [periplasm]
   Rhea 35079, 35080; MetaNetX MNXR97760

22. Fructose 6-phosphate transport via diffusion (extracellular to periplasm) (F6Ptex)
   D-Fructose 6-phosphate [extracellular space] ⇌ D-Fructose 6-phosphate [periplasm]
   MetaNetX MNXR99076

23. Iron (II) transport via diffusion (extracellular to periplasm) (FE2tex)
   Fe2+ [extracellular space] ⇌ Fe2+ [periplasm]
   Genes: k141_54_44
   Rhea 28486, 28487; MetaNetX MNXR99505

24. D-fructose transport via diffusion (extracellular to periplasm) (FRUtex)
   D-Fructose [extracellular space] ⇌ D-Fructose [periplasm]
   MetaNetX MNXR99663

25. Fusidic acid transport via diffusion (extracellular to periplasm) (FUSAtex)
   Fusidic acid [extracellular space] ⇌ Fusidic acid [periplasm]
   Rhea 35103, 35104; MetaNetX MNXR99717

26. Glucose 6-phosphate transport via diffusion (extracellular to periplasm) (G6Ptex)
   D-Glucose 6-phosphate [extracellular space] ⇌ D-Glucose 6-phosphate [periplasm]
   MetaNetX MNXR99915

27. Beta D-galactose transport via diffusion (extracellular to periplasm) (GALBDtex)
   Beta D-Galactose [extracellular space] ⇌ Beta D-Galactose [periplasm]
   MetaNetX MNXR99953

28. D-galactose transport via diffusion (extracellular to periplasm) (GALtex)
   D-Galactose [extracellular space] ⇌ D-Galactose [periplasm]
   Rhea 34915, 34916; MetaNetX MNXR100025

29. D-glucosamine 6-phosphate transport via diffusion (extracellular to periplasm) (GAMAN6Ptex)
   D-Glucosamine 6-phosphate [extracellular space] ⇌ D-Glucosamine 6-phosphate [periplasm]
   MetaNetX MNXR100031

30. D-glucuronat transport via diffusion (extracellular to periplasm) (GLCURtex)
   D-Glucuronate [extracellular space] ⇌ D-Glucuronate [periplasm]
   MetaNetX MNXR100235

31. L-glutamine transport via diffusion (extracellular to periplasm) (GLNtex)
   L-Glutamine [extracellular space] ⇌ L-Glutamine [periplasm]
   MetaNetX MNXR100259

32. Glycine betaine transport via diffusion (extracellular to periplasm) (GLYBtex)
   Glycine betaine [extracellular space] ⇌ Glycine betaine [periplasm]
   Rhea 28943, 28944; MetaNetX MNXR100317

33. Hydrogen peroxide transport via diffusion (external) (H2O2tex)
   Hydrogen peroxide [extracellular space] ⇌ Hydrogen peroxide [periplasm]
   Genes: none (spontaneous)
   MetaNetX MNXR98640

34. H2O transport via diffusion (extracellular to periplasm) (H2Otex)
   H2O [extracellular space] ⇌ H2O [periplasm]
   Genes: none (spontaneous)
   Rhea 29667, 29668; MetaNetX MNXR98641

35. Hexanoate transport via diffusion (extracellular to periplasm) (HXAtex)
   Hexanoate (n-C6:0) [extracellular space] ⇌ Hexanoate (n-C6:0) [periplasm]
   MetaNetX MNXR100750

36. L-isoleucine transport via diffusion (extracellular to periplasm) (ILEtex)
   L-Isoleucine [extracellular space] ⇌ L-Isoleucine [periplasm]
   MetaNetX MNXR100824

37. Indole transport via diffusion (extracellular to periplasm) (INDOLEtex)
   Indole [extracellular space] ⇌ Indole [periplasm]
   MetaNetX MNXR100836

38. L-alanyl-L-glutamate transport via diffusion (extracellular to periplasm) (LALALGLUtex)
   L-alanine-L-glutamate [extracellular space] ⇌ L-alanine-L-glutamate [periplasm]
   Rhea 35135, 35136; MetaNetX MNXR101005

39. L-lysine transport via diffusion (extracellular to periplasm) (LYStex)
   L-Lysine [extracellular space] ⇌ L-Lysine [periplasm]
   MetaNetX MNXR101269

40. L-Lyxose transport via diffusion (extracellular to periplasm) (LYXtex)
   L-Lyxose [extracellular space] ⇌ L-Lyxose [periplasm]
   MetaNetX MNXR101272

41. Mannose 6-phosphate transport via diffusion (extracellular to periplasm) (MAN6Ptex)
   D-Mannose 6-phosphate [extracellular space] ⇌ D-Mannose 6-phosphate [periplasm]
   MetaNetX MNXR101385

42. Methanol transport via diffusion (extracellular to periplasm) (MEOHtex)
   Methanol [extracellular space] ⇌ Methanol [periplasm]
   Genes: none (spontaneous)
   Rhea 34871, 34872; MetaNetX MNXR101464

43. L-methionine transport via diffusion (extracellular to periplasm) (METtex)
   L-Methionine [extracellular space] ⇌ L-Methionine [periplasm]
   MetaNetX MNXR101493

44. Magnesium (Mg+2) transport via diffusion (extracellular to periplasm) (MG2tex)
   Magnesium [extracellular space] ⇌ Magnesium [periplasm]
   Rhea 29827, 29828; MetaNetX MNXR101507

45. Mannitol transport via diffusion (extracellular to periplasm) (MNLtex)
   D-Mannitol [extracellular space] ⇌ D-Mannitol [periplasm]
   MetaNetX MNXR101678

46. Nitrious oxide transport via diffusion (extracellular to periplasm) (N2Otex)
   Nitrous oxide [extracellular space] ⇌ Nitrous oxide [periplasm]
   MetaNetX MNXR101797

47. Ammonia transport via diffusion (extracellular to periplasm) (NH4tex)
   Ammonium [extracellular space] ⇌ Ammonium [periplasm]
   Genes: none (spontaneous)
   Rhea 28747, 28748; MetaNetX MNXR101950

48. Oxygen transport via diffusion (extracellular to periplasm) (O2tex)
   O2 [extracellular space] ⇌ O2 [periplasm]
   Genes: none (spontaneous)
   MetaNetX MNXR102090

49. Octanoate transport via diffusion (extracellular to periplasm) (OCTAtex)
   Octanoate (n-C8:0) [extracellular space] ⇌ Octanoate (n-C8:0) [periplasm]
   Rhea 29759, 29760; MetaNetX MNXR99126

50. Phenethylacetaldehyde transport via diffusion (extracellular to periplasm) (PACALDtex)
   Phenylacetaldehyde [extracellular space] ⇌ Phenylacetaldehyde [periplasm]
   MetaNetX MNXR102312

51. Phenethylamine transport via diffusion (extracellular to periplasm) (PEAMNtex)
   Phenethylamine [extracellular space] ⇌ Phenethylamine [periplasm]
   Rhea 29743, 29744; MetaNetX MNXR102462

52. Phosphoenolpyruvate transport via diffusion extracellular to periplasm (PEPtex)
   Phosphoenolpyruvate [extracellular space] ⇌ Phosphoenolpyruvate [periplasm]
   MetaNetX MNXR102494

53. Phosphate transport via diffusion (extracellular to periplasm) (PItex)
   Phosphate [extracellular space] ⇌ Phosphate [periplasm]
   Rhea 32823, 32824; MetaNetX MNXR102871

54. Phosphonate transport via diffusion (extracellular to periplasm) (PPTtex)
   Phosphonate [extracellular space] ⇌ Phosphonate [periplasm]
   MetaNetX MNXR103151

55. L-Prolinylglycine transport via diffusion (extracellular to periplasm) (PROGLYtex)
   L-Prolinylglycine [extracellular space] ⇌ L-Prolinylglycine [periplasm]
   MetaNetX MNXR103191

56. Phospho-L-serine transport via diffusion (extracellular to periplasm) (PSERtex)
   O-Phospho-L-serine [extracellular space] ⇌ O-Phospho-L-serine [periplasm]
   MetaNetX MNXR103246

57. Putrescine transport via diffusion (extracellular to periplasm) (PTRCtex)
   Putrescine [extracellular space] ⇌ Putrescine [periplasm]
   MetaNetX MNXR103339

58. L-rhamnose transport via diffusion (extracellular to periplasm) (RMNtex)
   L-Rhamnose [extracellular space] ⇌ L-Rhamnose [periplasm]
   Rhea 34995, 34996; MetaNetX MNXR104042

59. Sulfite transport via diffusion (extracellular to periplasm) (SO3tex)
   Sulfite [extracellular space] ⇌ Sulfite [periplasm]
   MetaNetX MNXR104460

60. Sulfate transport via diffusion (extracellular to periplasm) (SO4tex)
   Sulfate [extracellular space] ⇌ Sulfate [periplasm]
   Genes: k141_14_55
   Rhea 34983, 34984; MetaNetX MNXR104469

61. Spermidine transport via diffusion (extracellular to periplasm) (SPMDtex)
   Spermidine [extracellular space] ⇌ Spermidine [periplasm]
   Rhea 35039, 35040; MetaNetX MNXR104495

62. Tetrathionate transport via diffusion extracellular to periplasm (TETtex)
   Tetrathionate [extracellular space] ⇌ Tetrathionate [periplasm]
   MetaNetX MNXR104796

63. Thymidine transport via diffusion (extracellular to periplasm) (THMDtex)
   Thymidine [extracellular space] ⇌ Thymidine [periplasm]
   MetaNetX MNXR104821

64. Phospho-L-threonine transport via diffusion (extracellular to periplasm) (THRPtex)
   L-Threonine O-3-phosphate [extracellular space] ⇌ L-Threonine O-3-phosphate [periplasm]
   MetaNetX MNXR104845

65. Tetracycline transport via diffusion (extracellular to periplasm) (TTRCYCtex)
   Tetracycline [extracellular space] ⇌ Tetracycline [periplasm]
   Rhea 35239, 35240; MetaNetX MNXR104976

66. UDPglucose transport via diffusion (extracellular to periplasm) (UDPGtex)
   UDPglucose [extracellular space] ⇌ UDPglucose [periplasm]
   MetaNetX MNXR143086

67. L-valine transport via diffusion (extracellular to periplasm) (VALtex)
   L-Valine [extracellular space] ⇌ L-Valine [periplasm]
   Rhea 29703, 29704; MetaNetX MNXR105190

68. Xanthosine transport via diffusion (extracellular to periplasm) (XTSNtex)
   Xanthosine [extracellular space] ⇌ Xanthosine [periplasm]
   MetaNetX MNXR105247

69. D-xylose transport via diffusion (extracellular to periplasm) (XYLtex)
   D-Xylose [extracellular space] ⇌ D-Xylose [periplasm]
   MetaNetX MNXR105270

Genes: k141_54_44, k141_14_55